One subsystem of Lactobacillus aviarius strain UMNLAv12 (Tjmoutinho/Lactobacillus), a genome-scale metabolic model of Ligilactobacillus aviarius: 3 reactions and 4 genes.
The model file names no subsystems; reactions are grouped by the subsystem or pathway that their identifiers have in BiGG, VMH, KEGG or MetaCyc, so a group may be only a fragment of its pathway.

- H2O + Inositol 3-phosphate -> Phosphate + L-Inositol in the cytosol. 1D-myo-Inositol 3-phosphate phosphohydrolase (EC 3.1.3.25), encoded by 1606__SBML_DOT<SBML_DOT__peg_._1504.
- ATP + Streptomycin <-> ADP + Streptomycin 6-phosphate in the cytosol. ATP:streptomycin 6-phosphotransferase (EC 2.7.1.72), encoded by 1606__SBML_DOT<SBML_DOT__peg_._1203 or 1606__SBML_DOT<SBML_DOT__peg_._853.
- ATP + D-Glucose <-> ADP + H+ + D-glucose-6-phosphate in the cytosol. ATP:D-glucose 6-phosphotransferase (EC 2.7.1.1, 2.7.1.2), encoded by 1606__SBML_DOT<SBML_DOT__peg_._276.

Subsystem: Streptomycin biosynthesis